One subsystem of KBase model GCF_000023225.1, a genome-scale metabolic model of Desulfomicrobium baculatum DSM 4028: 3 reactions and 3 genes.
The model file names no subsystems; reactions are grouped by the subsystem or pathway that their identifiers have in BiGG, VMH, KEGG or MetaCyc, so a group may be only a fragment of its pathway.

1. Sedoheptulose 1,7-bisphosphate D-glyceraldehyde-3-phosphate-lyase, EC 4.1.2.-, 4.1.2.13
   Sedoheptulose 1,7-bisphosphate <=> Glycerone-phosphate + D-Erythrose4-phosphate  (cytosol)
   Genes: DBAC_RS00460

2. D-Fructose 6-phosphate:D-glyceraldehyde-3-phosphate glycolaldehyde transferase, EC 2.2.1.1
   D-fructose-6-phosphate + Glyceraldehyde3-phosphate <=> D-Xylulose5-phosphate + D-Erythrose4-phosphate  (cytosol)
   Genes: DBAC_RS09345

3. D-fructose-6-phosphate D-erythrose-4-phosphate-lyase (adding phosphate; acetyl-phosphate-forming), EC 4.1.2.22
   Phosphate + D-fructose-6-phosphate => H2O + Acetylphosphate + D-Erythrose4-phosphate  (cytosol)
   Genes: DBAC_RS06810

Subsystem: Carbon fixation in photosynthetic organisms